One subsystem of Skeletal Muscle ['T3(81438)'] (ACabbia/tissueModels-distance), a genome-scale metabolic model of an organism or community that the file does not name: 5 reactions and 13 genes.
The model file names no subsystems; reactions are grouped by the subsystem or pathway that their identifiers have in BiGG, VMH, KEGG or MetaCyc, so a group may be only a fragment of its pathway.

- all-trans-retinoate <=> isotretinoin in the cytoplasm. 13-cis-retinoic acid isomerase, encoded by HGNC:4632 or HGNC:4632 or HGNC:4638 or HGNC:4626.
- NAD(1-) + All-trans-Retinol <=> proton + NADH(2-) + All-trans-Retinal in the cytoplasm. retinol dehydrogenase (all-trans) (EC 1.1.1.1, 1.1.1.105), encoded by HGNC:29674 or HGNC:9940.
- NADP(3-) + All-trans-Retinol => proton + NADPH(4-) + All-trans-Retinal in the cytoplasm. retinol dehydrogenase (all-trans,NADPH) (EC 1.1.1.-, 1.1.1.300), encoded by HGNC:14423 or HGNC:17964 or HGNC:19975 or HGNC:19977 or HGNC:19978 or HGNC:19979 or HGNC:30311.
- fatty acyl-CoA + All-trans-Retinol => coenzyme A(4-) + 4 proton + fatty acid retinol in the cytoplasm. retinol acyltransferase, no gene assigned.
- water + fatty acid retinol => fatty acid anion + proton + All-trans-Retinol in the cytoplasm. retinyl ester hydrolase, encoded by HGNC:24887.

Subsystem: VITAMIN A METABOLISM